Pathway: Cobalamin transport and metabolism - Mycobacterium tuberculosis KZN 1435
KEGG pathway mtb04980
Organism: Mycobacterium tuberculosis KZN 1435 (Prokaryotes > Bacteria > Actinomycetota > Mycobacterium)
Genes are placed on KEGG's reference pathway by orthology. The organism may not use every step.
Class: Organismal Systems > Digestive system

## Interactions and regulation (reference wiring, genes placed by orthology)
* TBMG_02666 [MMAB] activates Cob(II)alamin by binding.
* Cobamide coenzyme activates TBMG_02487 [MUT]/TBMG_02488 [MUT].
* Cobamide coenzyme binds TBMG_02484 [MMAA].
* TBMG_02484 [MMAA] binds TBMG_02487 [MUT]/TBMG_02488 [MUT].

## Genes
* TBMG_02666: ATP:cob(I)alamin adenosyltransferase [K00798; EC 2.5.1.17]
* TBMG_02484: arginine/ornithine transport system ATPase [K07588; EC 3.6.5.-]
* TBMG_02487: methylmalonyl-CoA mutase large subunit mutB [K01847; EC 5.4.99.2]
* TBMG_02488: methylmalonyl-CoA mutase small subunit mutA [K01847; EC 5.4.99.2]
* TBMG_01856: 5-methyltetrahydrofolate-homocystein methyltransferase metH [K00548; EC 2.1.1.13]
